Transport in an organism or community that the file does not name
Subsystem of iJL208 with inactive CHTNDAe (jclachance/iJL208), a genome-scale metabolic model of an organism or community that the file does not name. It holds 64 reactions and 43 genes.

- Acetate [cytosol] <-> Acetate [extracellular space]. Acetate transporter, no gene assigned.
- Adenine [cytosol] + H+ [extracellular space] <-> Adenine [extracellular space] + H+ [cytosol]. Adenine transport in via proton symport, encoded by nox [Mfl653] or Mfl413 or Mfl658.
- L-Arginine [extracellular space] + H+ [extracellular space] -> L-Arginine [cytosol] + H+ [cytosol]. L-arginine transport in via proton symport, encoded by Mfl605 or (Mfl183 and Mfl184).
- L-Ascorbate [extracellular space] + Phosphoenolpyruvate [cytosol] -> L-ascorbate-6-phosphate [cytosol] + Pyruvate [cytosol]. L-ascorbate transport via PEP:Pyr PTS, encoded by ulaA [Mfl643] and Mfl565.
- L-Asparagine [extracellular space] + H+ [extracellular space] -> L-Asparagine [cytosol] + H+ [cytosol]. L-asparagine transport in via proton symport, encoded by Mfl605 or (Mfl183 and Mfl184).
- Choline [cytosol] <-> Choline [extracellular space]. Choline transport diffusion, no gene assigned.
- CO2 [extracellular space] <-> CO2 [cytosol]. CO2 transporter via diffusion, no gene assigned.
- CoA [extracellular space] <-> CoA [cytosol]. CoA transporter, no gene assigned.
- L-alanyl-L-aspartate [extracellular space] + ATP [cytosol] + H2O [cytosol] -> ADP [cytosol] + L-alanyl-L-aspartate [cytosol] + H+ [cytosol] + Phosphate [cytosol]. Dipeptide transport via ABC system (ala-asp), encoded by Mfl094 and Mfl095 and Mfl096 and dppF [Mfl097] and Mfl098.
- ATP [cytosol] + glycyl-L-glutamic acid [extracellular space] + H2O [cytosol] -> ADP [cytosol] + glycyl-L-glutamic acid [cytosol] + H+ [cytosol] + Phosphate [cytosol]. Dipeptide transport via ABC system (gly-glu), encoded by Mfl094 and Mfl095 and Mfl096 and dppF [Mfl097] and Mfl098.
- ATP [cytosol] + N-Glycyl-L-methionine [extracellular space] + H2O [cytosol] -> ADP [cytosol] + N-Glycyl-L-methionine [cytosol] + H+ [cytosol] + Phosphate [cytosol]. Dipeptide transport via ABC system (gly-met), encoded by Mfl094 and Mfl095 and Mfl096 and dppF [Mfl097] and Mfl098.
- ATP [cytosol] + H2O [cytosol] + met-L-ala-L [extracellular space] -> ADP [cytosol] + H+ [cytosol] + met-L-ala-L [cytosol] + Phosphate [cytosol]. Dipeptide transport via ABC system (met-ala), encoded by Mfl094 and Mfl095 and Mfl096 and dppF [Mfl097] and Mfl098.
- ATP [cytosol] + N-glycyl-L-aspartic acid [extracellular space] + H2O [cytosol] -> ADP [cytosol] + N-glycyl-L-aspartic acid [cytosol] + H+ [cytosol] + Phosphate [cytosol]. Dipeptide transport via ABC system (gly-asp), encoded by Mfl094 and Mfl095 and Mfl096 and dppF [Mfl097] and Mfl098.
- ATP [cytosol] + L-Proline, 1-glycyl- [extracellular space] + H2O [cytosol] -> ADP [cytosol] + L-Proline, 1-glycyl- [cytosol] + H+ [cytosol] + Phosphate [cytosol]. Dipeptide transport via ABC system (gly-pro-L), encoded by Mfl094 and Mfl095 and Mfl096 and dppF [Mfl097] and Mfl098.
- ATP [cytosol] + Cys-Gly [extracellular space] + H2O [cytosol] -> ADP [cytosol] + Cys-Gly [cytosol] + H+ [cytosol] + Phosphate [cytosol]. Dipeptide transport via ABC system (cgly), encoded by Mfl094 and Mfl095 and Mfl096 and dppF [Mfl097] and Mfl098.
- ala-L-gln-L [extracellular space] + ATP [cytosol] + H2O [cytosol] -> ADP [cytosol] + ala-L-gln-L [cytosol] + H+ [cytosol] + Phosphate [cytosol]. Dipeptide transport via ABC system (ala-gln), encoded by Mfl094 and Mfl095 and Mfl096 and dppF [Mfl097] and Mfl098.
- ala-L-glu-L [extracellular space] + ATP [cytosol] + H2O [cytosol] -> ADP [cytosol] + ala-L-glu-L [cytosol] + H+ [cytosol] + Phosphate [cytosol]. Dipeptide transport via ABC system (ala-glu), encoded by Mfl094 and Mfl095 and Mfl096 and dppF [Mfl097] and Mfl098.
- L-alanylglycine [extracellular space] + ATP [cytosol] + H2O [cytosol] -> L-alanylglycine [cytosol] + ADP [cytosol] + H+ [cytosol] + Phosphate [cytosol]. Dipeptide transport via ABC system (ala-gly), encoded by Mfl094 and Mfl095 and Mfl096 and dppF [Mfl097] and Mfl098.
- Alanylhistidine [extracellular space] + ATP [cytosol] + H2O [cytosol] -> ADP [cytosol] + Alanylhistidine [cytosol] + H+ [cytosol] + Phosphate [cytosol]. Dipeptide transport via ABC system (ala-his), encoded by Mfl094 and Mfl095 and Mfl096 and dppF [Mfl097] and Mfl098.
- N-L-Alanyl-L-leucine [extracellular space] + ATP [cytosol] + H2O [cytosol] -> ADP [cytosol] + N-L-Alanyl-L-leucine [cytosol] + H+ [cytosol] + Phosphate [cytosol]. Dipeptide transport via ABC system (ala-leu), encoded by Mfl094 and Mfl095 and Mfl096 and dppF [Mfl097] and Mfl098.
- N-L-alanyl-L-threonine [extracellular space] + ATP [cytosol] + H2O [cytosol] -> ADP [cytosol] + N-L-alanyl-L-threonine [cytosol] + H+ [cytosol] + Phosphate [cytosol]. Dipeptide transport via ABC system (ala-thr), encoded by Mfl094 and Mfl095 and Mfl096 and dppF [Mfl097] and Mfl098.
- ATP [cytosol] + glycyl-L-asparagine [extracellular space] + H2O [cytosol] -> ADP [cytosol] + glycyl-L-asparagine [cytosol] + H+ [cytosol] + Phosphate [cytosol]. Dipeptide transport via ABC system (gly-asn), encoded by Mfl094 and Mfl095 and Mfl096 and dppF [Mfl097] and Mfl098.
- ATP [cytosol] + L-Glycylglutamine [extracellular space] + H2O [cytosol] -> ADP [cytosol] + L-Glycylglutamine [cytosol] + H+ [cytosol] + Phosphate [cytosol]. Dipeptide transport via ABC system (gly-gln), encoded by Mfl094 and Mfl095 and Mfl096 and dppF [Mfl097] and Mfl098.
- Folate [extracellular space] + H+ [extracellular space] <-> Folate [cytosol] + H+ [cytosol]. folate transport via proton simport, encoded by Mfl061 and Mfl086.
- D-Fructose [extracellular space] + Phosphoenolpyruvate [cytosol] -> D-Fructose 6-phosphate [cytosol] + Pyruvate [cytosol]. Fructose transport via PEP:Pyr PTS (f6p generating), encoded by fruA [Mfl181].
- D-Glucosamine [extracellular space] + Phosphoenolpyruvate [cytosol] -> D-Glucosamine 6-phosphate [cytosol] + Pyruvate [cytosol]. D-glucosamine transport via PEP:Pyr PTS, encoded by Mfl519 and Mfl565.
- D-Glucose [extracellular space] + Phosphoenolpyruvate [cytosol] -> D-Glucose 6-phosphate [cytosol] + Pyruvate [cytosol]. D-glucose transport via PEP:Pyr PTS, encoded by (Mfl187 and Mfl565) or (ptsG_1 [Mfl214] and Mfl565).
- L-Glutamate [extracellular space] + Sodium [extracellular space] -> L-Glutamate [cytosol] + Sodium [cytosol]. Na+/glutamate symport, encoded by Mfl652.
- ATP [cytosol] + Glycerol 3-phosphate [extracellular space] + H2O [cytosol] -> ADP [cytosol] + Glycerol 3-phosphate [cytosol] + H+ [cytosol] + Phosphate [cytosol]. sn-Glycerol 3-phosphate transport via ABC system (EC 3.6.3.20), encoded by ugpE [Mfl026] and Mfl023 and ugpC [Mfl024] and ugpA [Mfl025].
- Guanine [cytosol] + H+ [extracellular space] <-> Guanine [extracellular space] + H+ [cytosol]. Guanine transport via proton symport, encoded by nox [Mfl653] or Mfl413 or Mfl658.
- H2O [extracellular space] <-> H2O [cytosol]. H2O transport via diffusion, no gene assigned.
- H+ [extracellular space] + L-Histidine [extracellular space] -> H+ [cytosol] + L-Histidine [cytosol]. L-histidine transport in via proton symport, encoded by Mfl605 or (Mfl183 and Mfl184).
- H+ [extracellular space] + L-Isoleucine [extracellular space] -> H+ [cytosol] + L-Isoleucine [cytosol]. L-isoleucine transport in via proton symport, encoded by Mfl605 or (Mfl183 and Mfl184).
- H+ [extracellular space] + Myo-Inositol [extracellular space] <-> H+ [cytosol] + Myo-Inositol [cytosol]. Myo-inositol transport, no gene assigned.
- H+ [extracellular space] + L-Lysine [cytosol] <-> H+ [cytosol] + L-Lysine [extracellular space]. L-lysine transport out via proton antiport, no gene assigned.
- L-Lactate [cytosol] <-> L-Lactate [extracellular space]. L-lactate export via diffusion, no gene assigned.
- L-Malate [extracellular space] <-> L-Malate [cytosol]. Malate exchange, diffusion, encoded by Mfl378.
- D-mannose [extracellular space] + Phosphoenolpyruvate [cytosol] -> D-Mannose 6-phosphate [cytosol] + Pyruvate [cytosol]. D-mannose transport via PEP:Pyr PTS, encoded by ptsG_1 [Mfl214] and Mfl565.
- ATP [cytosol] + H2O [cytosol] + L-Methionine [extracellular space] <-> ADP [cytosol] + H+ [cytosol] + L-Methionine [cytosol] + Phosphate [cytosol]. L-methionine transport via ABC system, no gene assigned.
- H+ [extracellular space] + Nicotinamide [extracellular space] <-> H+ [cytosol] + Nicotinamide [cytosol]. Nicotinamide transport in via proton symport, encoded by nox [Mfl653] or Mfl413 or Mfl658.
- Oxygen [extracellular space] <-> O2 [cytosol]. O2 transport by diffusion, no gene assigned.
- Octadecanoate (n-C18:0) [cytosol] <-> Octadecanoate (n-C18:0) [extracellular space]. Octadecanoate (n-C18:0) transport, encoded by degV [Mfl590] and degV [Mfl591].
- H+ [extracellular space] + L-Phenylalanine [extracellular space] <-> H+ [cytosol] + L-Phenylalanine [cytosol]. L-phenylalanine transport in/out via proton symport, no gene assigned.
- ATP [cytosol] + H2O [cytosol] + Phosphonate [extracellular space] -> ADP [cytosol] + H+ [cytosol] + Phosphate [cytosol] + Phosphonate [cytosol]. Phosphonate Transport abc, encoded by P29 [Mfl572] and Mfl571. Closed in the default model.
- H+ [extracellular space] + L-Proline [extracellular space] -> H+ [cytosol] + L-Proline [cytosol]. L-proline transport in via proton symport, encoded by Mfl605 or (Mfl183 and Mfl184).
- Ornithine [cytosol] + Putrescine [extracellular space] <-> Ornithine [extracellular space] + Putrescine [cytosol]. putrescine/ornithine antiporter, encoded by Mfl664.
- ATP [cytosol] + H2O [cytosol] + Putrescine [extracellular space] -> ADP [cytosol] + H+ [cytosol] + Phosphate [cytosol] + Putrescine [cytosol]. putrescine transport via ABC system (EC 3.6.3.31), encoded by Mfl509 and potB [Mfl510] and Mfl511.
- H+ [extracellular space] + Riboflavin [extracellular space] -> H+ [cytosol] + Riboflavin [cytosol]. riboflavin transport in via proton symport, encoded by Mfl576.
- ATP [cytosol] + H2O [cytosol] + D-Ribose [extracellular space] -> ADP [cytosol] + H+ [cytosol] + Phosphate [cytosol] + D-Ribose [cytosol]. D-ribose transport via ABC system (EC 3.6.3.17), encoded by (rbsC [Mfl666] and Mfl667) and Mfl669 and Mfl668.
- H+ [extracellular space] + L-Serine [extracellular space] -> H+ [cytosol] + L-Serine [cytosol]. L-serine transport in via proton symport, encoded by Mfl605 or (Mfl183 and Mfl184).
- ATP [cytosol] + H2O [cytosol] + Spermidine [extracellular space] -> ADP [cytosol] + H+ [cytosol] + Phosphate [cytosol] + Spermidine [cytosol]. spermidine transport via ABC system (EC 3.6.3.31), encoded by Mfl509 and potB [Mfl510] and Mfl511.
- Phosphoenolpyruvate [cytosol] + Sucrose [extracellular space] -> Pyruvate [cytosol] + Sucrose 6-phosphate [cytosol]. sucrose transport via PEP:Pyr PTS, encoded by (Mfl516 and Mfl527) or (Mfl519 and Mfl565).
- ATP [cytosol] + H2O [cytosol] + Thiamin [extracellular space] -> ADP [cytosol] + H+ [cytosol] + Phosphate [cytosol] + Thiamin [cytosol]. Thiamine transport via ABC system, encoded by Mfl035.
- Thymidine [cytosol] <-> Thymidine [extracellular space]. Thymidine transport via diffusion, no gene assigned.
- Phosphoenolpyruvate [cytosol] + Trehalose [extracellular space] -> Pyruvate [cytosol] + alpha,alpha'-Trehalose 6-phosphate [cytosol]. trehalose transport via PEP:Pyr PTS (EC 2.7.1.69), encoded by Mfl500 and Mfl431 and Mfl426 and Mfl519 and Mfl565.
- H+ [extracellular space] + L-Tryptophan [extracellular space] -> H+ [cytosol] + L-Tryptophan [cytosol]. L-tryptophan transport in via proton symport, encoded by Mfl605 or (Mfl183 and Mfl184).
- H+ [cytosol] + L-Tyrosine [cytosol] <-> H+ [extracellular space] + L-Tyrosine [extracellular space]. tyrosine peroxisomal transport via proton symport, encoded by Mfl605 or (Mfl183 and Mfl184).
- H+ [extracellular space] + Uracil [extracellular space] <-> H+ [cytosol] + Uracil [cytosol]. Uracil transport in via proton symport, encoded by nox [Mfl653] or Mfl413 or Mfl658.
- H+ [extracellular space] + L-Valine [extracellular space] -> H+ [cytosol] + L-Valine [cytosol]. L-valine transport in via proton symport, encoded by Mfl605 or (Mfl183 and Mfl184).
- Xanthine [extracellular space] <-> Xanthine [cytosol]. xanthine reversible transport, encoded by Mfl413 or Mfl658.
- Acetaldehyde [extracellular space] <-> Acetaldehyde [cytosol]. Acetaldehyde transport, no gene assigned.
- Guanosine [extracellular space] <-> Guanosine [cytosol]. Guanosine transport, no gene assigned.
- Lipoate [extracellular space] <-> Lipoate [cytosol]. Lipoate transport, no gene assigned.
- 1-Pyrroline-5-carboxylate [cytosol] <-> 1-pyrroline-5-carboxylate [extracellular space]. 1-pyrroline-5-carboxylate transport, no gene assigned.